One subsystem of AGORA 1.03 Fusobacterium nucleatum subsp. animalis 3_1_33, a genome-scale metabolic model of Fusobacterium nucleatum subsp. animalis 3_1_33: 9 reactions and 9 genes.

1. 3-deoxy-D-arabino-heptulosonate 7-phosphate synthetase, EC 2.5.1.54
   D-Erythrose 4-phosphate + H2O + Phosphoenolpyruvate -> 2-Dehydro-3-deoxy-D-arabino-heptonate 7-phosphate + phosphate  (cytosol)
   Genes: 469603.3.peg.1946

2. 3-dehydroquinate synthase, EC 4.2.3.4
   2-Dehydro-3-deoxy-D-arabino-heptonate 7-phosphate -> 3-Dehydroquinate + phosphate  (cytosol)
   Genes: 469603.3.peg.525 and 469603.3.peg.526

3. 3-dehydroquinate dehydratase, irreversible, EC 4.2.1.10
   3-Dehydroquinate -> 3-Dehydroshikimate + H2O  (cytosol)
   Genes: 469603.3.peg.1822

4. shikimate dehydrogenase, EC 1.1.1.25, 1.1.1.282
   3-Dehydroshikimate + H+ + NADPH <-> NADP+ + Shikimate  (cytosol)
   Genes: 469603.3.peg.1823

5. shikimate kinase, EC 2.7.1.71
   ATP + Shikimate -> ADP + H+ + Shikimate 5-phosphate  (cytosol)
   Genes: 469603.3.peg.760

6. 3-phosphoshikimate 1-carboxyvinyltransferase, EC 2.5.1.19
   Phosphoenolpyruvate + Shikimate 5-phosphate <-> 5-O-(1-Carboxyvinyl)-3-phosphoshikimate + phosphate  (cytosol)
   Genes: 469603.3.peg.448

7. chorismate synthase, EC 4.2.3.5
   5-O-(1-Carboxyvinyl)-3-phosphoshikimate -> chorismate + phosphate  (cytosol)
   Genes: 469603.3.peg.449

8. L-arogenate:2-oxoglutarate aminotransferase
   L-Arogenate + Oxaloacetate <-> L-aspartate(1-) + Prephenate  (cytosol)
   Genes: 469603.3.peg.399

9. Phenylalanine Transaminase, EC 2.6.1.1, 2.6.1.5, 2.6.1.57
   2-Oxoglutarate + L-phenylalanine <-> L-glutamate(1-) + keto-phenylpyruvate  (cytosol)
   Genes: 469603.3.peg.399

Genes: 469603.3.peg.449, 469603.3.peg.1946, 469603.3.peg.525, 469603.3.peg.526, 469603.3.peg.1822, 469603.3.peg.399, 469603.3.peg.448, 469603.3.peg.1823, 469603.3.peg.760

Subsystem: Phenylalanine metabolism